One subsystem of AGORA2 Campylobacter jejuni subsp jejuni HB93 13, a genome-scale metabolic model of Campylobacter jejuni subsp jejuni HB93 13, version 2.01: 3 reactions and 8 genes.

1. 2-dehydro-3-deoxy-6-phosphogalactonate aldolase, EC 4.1.2.21
   2-Dehydro-3-deoxy-D-galactonate 6-phosphate <-> Glyceraldehyde 3-phosphate + Pyruvate  (cytosol)
   Genes: WP_002779270.1 or WP_002857609.1 or CJJHB9313_RS01480 or WP_002869425.1
   MetaNetX MNXR55208

2. UTP-Glucose-1-Phosphate Uridylyltransferase, EC 2.7.7.9
   D-Glucose 1-phosphate + H+ + UTP <-> Diphosphate + UDPglucose  (cytosol)
   Genes: CJJHB9313_RS07315 or WP_002851421.1
   MetaNetX MNXR69105

3. UDPglucose 4-Epimerase, EC 5.1.3.2
   UDPglucose <-> UDP-D-galactose(2-)  (cytosol)
   Genes: WP_002856461.1 or CJJHB9313_RS05510
   KEGG R00291; MetaNetX MNXR105057

Subsystem: Galactose metabolism